A KEGG organism pathway
Organism: Usitatibacter rugosus (Prokaryotes > Bacteria > Betaproteobacteria > Usitatibacter)
Derived from the reference map by orthology, which does not show that the pathway is active here.

[Reaction sequence 1]
1. ADP => dADP. dADP + Thioredoxin disulfide + H2O <=> Thioredoxin + ADP (R02017, EC 1.17.4.1). Catalysed by ribonucleoside-diphosphate reductase alpha chain: DSM104443_03208, DSM104443_04120; ribonucleoside-diphosphate reductase beta chain: nrdB (DSM104443_03204).
2. dADP <=> dATP. ATP + dADP <=> ADP + dATP (R01137, EC 2.7.4.6). Catalysed by nucleoside-diphosphate kinase: ndk (DSM104443_02834).
3. New starting compound: GDP => dGDP. dGDP + Thioredoxin disulfide + H2O <=> GDP + Thioredoxin (R02019, EC 1.17.4.1). Catalysed by ribonucleoside-diphosphate reductase alpha chain: DSM104443_03208, DSM104443_04120; ribonucleoside-diphosphate reductase beta chain: nrdB.
4. dGDP <=> dGTP. ATP + dGDP <=> ADP + dGTP (R01857, EC 2.7.4.6). Catalysed by nucleoside-diphosphate kinase: ndk.
5. New starting compound: CDP => dCDP. dCDP + Thioredoxin disulfide + H2O <=> Thioredoxin + CDP (R02024, EC 1.17.4.1). Catalysed by ribonucleoside-diphosphate reductase alpha chain: DSM104443_03208, DSM104443_04120; ribonucleoside-diphosphate reductase beta chain: nrdB.
6. dCDP <=> dCTP. ATP + dCDP <=> ADP + dCTP (R02326, EC 2.7.4.6). Catalysed by nucleoside-diphosphate kinase: ndk.
7. New starting compound: UDP <=> dUDP. dUDP + Thioredoxin disulfide + H2O <=> Thioredoxin + UDP (R02018, EC 1.17.4.1). Catalysed by ribonucleoside-diphosphate reductase alpha chain: DSM104443_03208, DSM104443_04120; ribonucleoside-diphosphate reductase beta chain: nrdB.
8. dUDP <=> dUTP. ATP + dUDP <=> ADP + dUTP (R02331, EC 2.7.4.6). Catalysed by nucleoside-diphosphate kinase: ndk.

[Reaction sequence 2]
1. UDP <=> dUDP. Reaction R02018 (DSM104443_03208, DSM104443_04120, nrdB), as in step 7 of reaction sequence 1.
2. dUDP <=> dUTP. Reaction R02331 (ndk), as in step 8 of reaction sequence 1.
3. dUTP => dUMP. dUTP + H2O <=> dUMP + Diphosphate (R02100, EC 3.6.1.23). Catalysed by dUTP diphosphatase: dut (DSM104443_00841).
4. dUMP => dTMP. dUMP + 5,10-Methylenetetrahydrofolate <=> Dihydrofolate + dTMP (R02101, EC 2.1.1.45). Catalysed by thymidylate synthase: thyA (DSM104443_01367).
5. dTMP => dTDP. ATP + dTMP <=> ADP + dTDP (R02094, EC 2.7.4.9). Catalysed by dTMP kinase: tmk (DSM104443_02191).
6. dTDP <=> dTTP. ATP + dTDP <=> ADP + dTTP (R02093, EC 2.7.4.6). Catalysed by nucleoside-diphosphate kinase: ndk.

[Reaction sequence 3]
1. IMP => Xanthosine 5'-phosphate. IMP + NAD+ + H2O <=> Xanthosine 5'-phosphate + NADH + H+ (R01130, EC 1.1.1.205). Catalysed by IMP dehydrogenase: guaB (DSM104443_01391).
2. Xanthosine 5'-phosphate => GMP. ATP + Xanthosine 5'-phosphate + Ammonia <=> AMP + Diphosphate + GMP (R01230, EC 6.3.5.2). Catalysed by GMP synthase (glutamine-hydrolysing): guaA (DSM104443_01392). Alternatively: ATP + Xanthosine 5'-phosphate + L-Glutamine + H2O <=> AMP + Diphosphate + GMP + L-Glutamate (R01231, EC 6.3.5.2). Catalysed by GMP synthase (glutamine-hydrolysing): guaA.
3. GMP <=> GDP. ATP + GMP <=> ADP + GDP (R00332, EC 2.7.4.8). Catalysed by guanylate kinase: gmk (DSM104443_00093).
4. GDP <=> GTP. ATP + GDP <=> ADP + GTP (R00330, EC 2.7.4.6). Catalysed by nucleoside-diphosphate kinase: ndk.

[Reaction sequence 4]
1. UMP <=> UDP. ATP + UMP <=> ADP + UDP (R00158, EC 2.7.4.22). Catalysed by uridylate kinase: pyrH (DSM104443_01032).
2. UDP <=> UTP. ATP + UDP <=> ADP + UTP (R00156, EC 2.7.4.6). Catalysed by nucleoside-diphosphate kinase: ndk.
3. UTP => CTP. ATP + UTP + Ammonia <=> ADP + Orthophosphate + CTP (R00571, EC 6.3.4.2). Catalysed by CTP synthase: pyrG (DSM104443_03353). Alternatively: ATP + UTP + L-Glutamine + H2O <=> ADP + Orthophosphate + CTP + L-Glutamate (R00573, EC 6.3.4.2). Catalysed by CTP synthase: pyrG.
4. CTP <=> CDP. ATP + CDP <=> ADP + CTP (R00570, EC 2.7.4.6). Catalysed by nucleoside-diphosphate kinase: ndk.

[Reaction sequence 5 (genes listed for only part of it)]
1. AMP => IMP. Reaction R00181. No gene is listed for this step.
2. IMP => Inosine. IMP + H2O <=> Inosine + Orthophosphate (R01126, EC 3.1.3.5). Catalysed by 5'-nucleotidase: yhcR (DSM104443_02021); 5'/3'-nucleotidase: surE (DSM104443_02478).
3. From the substrate of step 1: AMP => Adenosine. AMP + H2O <=> Adenosine + Orthophosphate (R00183, EC 3.1.3.5). Catalysed by 5'-nucleotidase: yhcR; 5'/3'-nucleotidase: surE.
4. Adenosine => Inosine. Adenosine + H2O <=> Inosine + Ammonia (R01560, EC 3.5.4.4). Catalysed by purine-nucleoside/S-methyl-5'-thioadenosine phosphorylase / adenosine deaminase: yfiH (DSM104443_02573).
5. Inosine <=> Hypoxanthine. Inosine + Orthophosphate <=> Hypoxanthine + alpha-D-Ribose 1-phosphate (R01863, EC 2.4.2.1). Catalysed by purine-nucleoside/S-methyl-5'-thioadenosine phosphorylase / adenosine deaminase: yfiH.
6. Hypoxanthine => Xanthine. Hypoxanthine + NAD+ + H2O <=> Xanthine + NADH + H+ (R01768, EC 1.17.1.4). Catalysed by xanthine dehydrogenase YagR molybdenum-binding subunit: paoC (DSM104443_03140); xanthine dehydrogenase YagS FAD-binding subunit: paoB (DSM104443_03141); xanthine dehydrogenase YagT iron-sulfur-binding subunit: paoA (DSM104443_03142).
7. Xanthine => Urate. Xanthine + NAD+ + H2O <=> Urate + NADH + H+ (R02103, EC 1.17.1.4). Catalysed by xanthine dehydrogenase YagR molybdenum-binding subunit: paoC; xanthine dehydrogenase YagS FAD-binding subunit: paoB; xanthine dehydrogenase YagT iron-sulfur-binding subunit: paoA.

[Reaction sequence 6]
1. IMP => N6-(1,2-Dicarboxyethyl)-AMP. GTP + IMP + L-Aspartate <=> GDP + Orthophosphate + N6-(1,2-Dicarboxyethyl)-AMP (R01135, EC 6.3.4.4). Catalysed by adenylosuccinate synthase: purA (DSM104443_02819).
2. N6-(1,2-Dicarboxyethyl)-AMP => AMP. N6-(1,2-Dicarboxyethyl)-AMP <=> Fumarate + AMP (R01083, EC 4.3.2.2). Catalysed by adenylosuccinate lyase: purB (DSM104443_01335).
3. AMP <=> ADP. ATP + AMP <=> 2 ADP (R00127, EC 2.7.4.3). Catalysed by adenylate kinase: adk (DSM104443_03255).
4. ADP <=> ATP. ATP + NDP <=> ADP + Nucleoside triphosphate (R00331, EC 2.7.4.6). Catalysed by nucleoside-diphosphate kinase: ndk.

[Reaction sequence 7 (genes listed for only part of it)]
1. GMP => Guanosine. GMP + H2O <=> Guanosine + Orthophosphate (R01227, EC 3.1.3.5). Catalysed by 5'-nucleotidase: yhcR; 5'/3'-nucleotidase: surE.
2. Guanosine <=> Guanine. Guanosine + Orthophosphate <=> Guanine + alpha-D-Ribose 1-phosphate (R02147, EC 2.4.2.1). Catalysed by purine-nucleoside/S-methyl-5'-thioadenosine phosphorylase / adenosine deaminase: yfiH.
3. Guanine => Xanthine. Reaction R01676. No gene is listed for this step.
4. Xanthine => Urate. Reaction R02103 (paoC, paoB, paoA), as in step 7 of reaction sequence 5.

[Further reactions]
- Hypoxanthine => IMP. IMP + Diphosphate <=> Hypoxanthine + 5-Phospho-alpha-D-ribose 1-diphosphate (R01132, EC 2.4.2.8). Catalysed by hypoxanthine phosphoribosyltransferase: hpt (DSM104443_01019).
- dGMP => Deoxyguanosine. dGMP + H2O <=> Deoxyguanosine + Orthophosphate (R01968, EC 3.1.3.5). Catalysed by 5'-nucleotidase: yhcR; 5'/3'-nucleotidase: surE.
- Guanine => GMP. GMP + Diphosphate <=> Guanine + 5-Phospho-alpha-D-ribose 1-diphosphate (R01229, EC 2.4.2.8). Catalysed by hypoxanthine phosphoribosyltransferase: hpt.
- dGMP <=> dGDP. ATP + dGMP <=> ADP + dGDP (R02090, EC 2.7.4.8). Catalysed by guanylate kinase: gmk.
- Uracil => UMP. UMP + Diphosphate <=> Uracil + 5-Phospho-alpha-D-ribose 1-diphosphate (R00966, EC 2.4.2.9). Catalysed by pyrimidine operon attenuation protein / uracil phosphoribosyltransferase: pyrR (DSM104443_04189).
- UMP => Uridine. UMP + H2O <=> Uridine + Orthophosphate (R00963, EC 3.1.3.5). Catalysed by 5'-nucleotidase: yhcR; 5'/3'-nucleotidase: surE.
- CMP => Cytidine. CMP + H2O <=> Cytidine + Orthophosphate (R00511, EC 3.1.3.5). Catalysed by 5'-nucleotidase: yhcR; 5'/3'-nucleotidase: surE.
- CMP <=> CDP. ATP + CMP <=> ADP + CDP (R00512, EC 2.7.4.25). Catalysed by CMP/dCMP kinase: cmk_1 (DSM104443_02636).
- dUMP => dUDP. ATP + dUMP <=> ADP + dUDP (R02098, EC 2.7.4.9). Catalysed by dTMP kinase: tmk.
- dUMP => Deoxyuridine. dUMP + H2O <=> Deoxyuridine + Orthophosphate (R02102, EC 3.1.3.5). Catalysed by 5'-nucleotidase: yhcR; 5'/3'-nucleotidase: surE.
- dCMP => Deoxycytidine. dCMP + H2O <=> Deoxycytidine + Orthophosphate (R01664, EC 3.1.3.5). Catalysed by 5'-nucleotidase: yhcR; 5'/3'-nucleotidase: surE.
- dCMP <=> dCDP. ATP + dCMP <=> ADP + dCDP (R01665, EC 2.7.4.25). Catalysed by CMP/dCMP kinase: cmk_1.
- dCTP => dUTP. dCTP + H2O <=> dUTP + Ammonia (R02325, EC 3.5.4.13). Catalysed by dCTP deaminase: dcd (DSM104443_01405).
- dTMP => Thymidine. dTMP + H2O <=> Thymidine + Orthophosphate (R01569, EC 3.1.3.5). Catalysed by 5'-nucleotidase: yhcR; 5'/3'-nucleotidase: surE.
- dTTP => dTMP. dTTP + H2O <=> dTMP + Diphosphate (R11323, EC 3.6.1.-). Catalysed by nucleoside triphosphate pyrophosphatase: yhdE (DSM104443_00142).
- Adenosine <=> AMP. ATP + Adenosine <=> ADP + AMP (R00185, EC 2.7.1.20). Catalysed by adenosine kinase: adoK (DSM104443_04226).
- Adenosine <=> Adenine. Adenosine + Orthophosphate <=> Adenine + alpha-D-Ribose 1-phosphate (R01561, EC 2.4.2.1). Catalysed by purine-nucleoside/S-methyl-5'-thioadenosine phosphorylase / adenosine deaminase: yfiH.
- Xanthine => Xanthosine 5'-phosphate. Xanthosine 5'-phosphate + Diphosphate <=> Xanthine + 5-Phospho-alpha-D-ribose 1-diphosphate (R02142, EC 2.4.2.8). Catalysed by hypoxanthine phosphoribosyltransferase: hpt.
- Xanthosine 5'-phosphate => Xanthosine. Xanthosine 5'-phosphate + H2O <=> Xanthosine + Orthophosphate (R02719, EC 3.1.3.5). Catalysed by 5'-nucleotidase: yhcR; 5'/3'-nucleotidase: surE.
- UTP => UMP. UTP + H2O <=> UMP + Diphosphate (R00662, EC 3.6.1.-). Catalysed by nucleoside triphosphate pyrophosphatase: yhdE.
- CTP => CMP. CTP + H2O <=> CMP + Diphosphate (R00515, EC 3.6.1.-). Catalysed by nucleoside triphosphate pyrophosphatase: yhdE.
- XTP => Xanthosine 5'-phosphate. XTP + H2O <=> Xanthosine 5'-phosphate + Diphosphate (R02720, EC 3.6.1.66). Catalysed by XTP/dITP diphosphohydrolase: rdgB (DSM104443_00088).
- dIDP <=> dITP. ATP + dIDP <=> ADP + dITP (R03530, EC 2.7.4.6). Catalysed by nucleoside-diphosphate kinase: ndk.
- dITP => 2'-Deoxyinosine 5'-phosphate. dITP + H2O <=> 2'-Deoxyinosine 5'-phosphate + Diphosphate (R03531, EC 3.6.1.66). Catalysed by XTP/dITP diphosphohydrolase: rdgB.
- 2'-Deoxyinosine 5'-phosphate => Deoxyinosine. 2'-Deoxyinosine 5'-phosphate + H2O <=> Deoxyinosine + Orthophosphate (R12958, EC 3.1.3.5). Catalysed by 5'-nucleotidase: yhcR; 5'/3'-nucleotidase: surE.
- IDP <=> ITP. ATP + IDP <=> ADP + ITP (R00722, EC 2.7.4.6). Catalysed by nucleoside-diphosphate kinase: ndk.
- dAMP <=> dADP. ATP + dAMP <=> ADP + dADP (R01547, EC 2.7.4.3). Catalysed by adenylate kinase: adk.
- dAMP => Deoxyadenosine. dAMP + H2O <=> Deoxyadenosine + Orthophosphate (R02088, EC 3.1.3.5). Catalysed by 5'-nucleotidase: yhcR; 5'/3'-nucleotidase: surE.

This pathway is Nucleotide metabolism - Usitatibacter rugosus.
KEGG pathway uru01232
Class: Pathway map

[Modules complete in this genome]
- Adenine ribonucleotide biosynthesis, IMP => ADP,ATP (M00049)
- Guanine ribonucleotide biosynthesis, IMP => GDP,GTP (M00050)
- Pyrimidine ribonucleotide biosynthesis, UMP => UDP/UTP,CDP/CTP (M00052)
- Deoxyribonucleotide biosynthesis, ADP/GDP/CDP/UDP => dATP/dGTP/dCTP/dUTP (M00053)
- Pyrimidine deoxyribonucleotide biosynthesis, UDP => dTTP (M00938)
- Adenine ribonucleotide degradation, AMP => Urate (M00958)
